One subsystem of FSW8-bin-3 (celawson87/reverseEcology), a genome-scale metabolic model of an organism or community that the file does not name: 22 reactions and 28 genes.
The model file names no subsystems; reactions are grouped by the subsystem or pathway that their identifiers have in BiGG, VMH, KEGG or MetaCyc, so a group may be only a fragment of its pathway.

1. Cytosine aminohydrolase, EC 3.5.4.1
   H2O + H+ + Cytosine → NH3 + Uracil  (cytosol)
   Genes: FSW8-bin-3_CDS_1875

2. uracil hydro lyase adding D ribose 5 phosphatepseudouridine 5 phosphate forming, EC 3.2.-.-, 4.2.1.70
   Uracil + ribose-5-phosphate → H2O + Pseudouridine 5'-phosphate  (cytosol)
   Genes: FSW8-bin-3_CDS_1986 or (FSW8-bin-3_CDS_1701 and FSW8-bin-3_CDS_1280)

3. UMP diphosphate phospho alpha D ribosyltransferase, EC 2.4.2.9
   Uracil + PRPP → PPi + H+ + UMP  (cytosol)
   Genes: (FSW8-bin-3_CDS_1619 or FSW8-bin-3_CDS_2893 or FSW8-bin-3_CDS_2913) and FSW8-bin-3_CDS_2893

4. Orotidine 5 phosphate diphosphate phospho alpha D ribosyl transferase, EC 2.4.2.10
   PRPP + Orotate → PPi + H+ + Orotidylic acid  (cytosol)
   Genes: (FSW8-bin-3_CDS_2252 or FSW8-bin-3_CDS_673) or FSW8-bin-3_CDS_2651

5. orotidine 5 phosphate carboxy lyase UMP forming, EC 4.1.1.23
   H+ + Orotidylic acid → CO2 + UMP  (cytosol)
   Genes: FSW8-bin-3_CDS_1757

6. (S)-Dihydroorotate amidohydrolase, EC 3.5.2.3
   H2O + S-Dihydroorotate ⇌ H+ + N-Carbamoyl-L-aspartate  (cytosol)
   Genes: FSW8-bin-3_CDS_2891

7. thymidine phosphate deoxy alpha D ribosyltransferase, EC 2.4.2.2, 2.4.2.4
   Phosphate + Thymidine ⇌ Thymine + deoxyribose-1-phosphate  (cytosol)
   Genes: FSW8-bin-3_CDS_2629

8. 5-Methylcytosine aminohydrolase, EC 3.5.4.1
   H2O + H+ + 5-Methylcytosine → NH3 + Thymine  (cytosol)
   Genes: FSW8-bin-3_CDS_1875

9. hydrogen carbonate L glutamine amido ligase ADP forming carbamate phosphorylating, EC 6.3.5.5
   H2O + 2 ATP + L-Glutamine + H2CO3 → 2 ADP + Phosphate + L-Glutamate + 2 H+ + Carbamoylphosphate  (cytosol)
   Genes: FSW8-bin-3_CDS_1760 and FSW8-bin-3_CDS_2890

10. Carbamoyl-phosphate:L-aspartate carbamoyltransferase, EC 2.1.3.2
   L-Aspartate + Carbamoylphosphate → Phosphate + H+ + N-Carbamoyl-L-aspartate  (cytosol)
   Genes: FSW8-bin-3_CDS_2892

11. dCTP aminohydrolase, EC 3.5.4.13
   H2O + H+ + dCTP → NH3 + dUTP  (cytosol)
   Genes: FSW8-bin-3_CDS_2752

12. dUTP nucleotidohydrolase, EC 3.6.1.19, 3.6.1.23
   H2O + dUTP → PPi + 2 H+ + dUMP  (cytosol)
   Genes: FSW8-bin-3_CDS_2373 or FSW8-bin-3_CDS_2303

13. ATP:deoxyuridine 5'-phosphotransferase, EC 2.7.1.21
   ATP + Deoxyuridine ⇌ ADP + H+ + dUMP  (cytosol)
   Genes: FSW8-bin-3_CDS_2193

14. dCTP aminohydrolase (dUMP-forming), EC 3.5.4.30
   2 H2O + dCTP ⇌ PPi + NH3 + H+ + dUMP  (cytosol)
   Genes: FSW8-bin-3_CDS_2630

15. ATP:thymidine 5'-phosphotransferase, EC 2.7.1.21
   ATP + Thymidine ⇌ ADP + H+ + dTMP  (cytosol)
   Genes: FSW8-bin-3_CDS_2193

16. ATP:dTMP phosphotransferase, EC 2.7.4.12, 2.7.4.13, 2.7.4.9
   ATP + H+ + dTMP ⇌ ADP + dTDP  (cytosol)
   Genes: FSW8-bin-3_CDS_1738

17. Deoxycytidine aminohydrolase, EC 3.5.4.14, 3.5.4.5
   H2O + H+ + Deoxycytidine → NH3 + Deoxyuridine  (cytosol)
   Genes: FSW8-bin-3_CDS_2630 or FSW8-bin-3_CDS_1868

18. Cytidine aminohydrolase, EC 3.5.4.5
   H2O + H+ + Cytidine → NH3 + Uridine  (cytosol)
   Genes: FSW8-bin-3_CDS_2630 or FSW8-bin-3_CDS_1868

19. NADPH oxidized thioredoxin oxidoreductase, EC 1.6.4.5, 1.8.1.9
   NADPH + H+ + trdox ⇌ NADP + trdrd  (cytosol)
   Genes: FSW8-bin-3_CDS_2173 or FSW8-bin-3_CDS_2852

20. UTP L glutamine amido ligase ADP forming, EC 6.3.4.2
   H2O + ATP + L-Glutamine + UTP → ADP + Phosphate + L-Glutamate + CTP + 2 H+  (cytosol)
   Genes: (FSW8-bin-3_CDS_2698 or FSW8-bin-3_CDS_1695) or FSW8-bin-3_CDS_3156

21. UTP:ammonia ligase(ADP-forming), EC 6.3.4.2
   ATP + NH3 + UTP ⇌ ADP + Phosphate + CTP + 2 H+  (cytosol)
   Genes: (FSW8-bin-3_CDS_1695 or FSW8-bin-3_CDS_2698) or FSW8-bin-3_CDS_3156

22. CTP aminohydrolase, EC 3.5.4.13
   H2O + CTP + H+ → NH3 + UTP  (cytosol)
   Genes: FSW8-bin-3_CDS_2752

Genes: FSW8-bin-3_CDS_1757, FSW8-bin-3_CDS_1875, FSW8-bin-3_CDS_2252, FSW8-bin-3_CDS_673, FSW8-bin-3_CDS_2651, FSW8-bin-3_CDS_2891, FSW8-bin-3_CDS_2629, FSW8-bin-3_CDS_2193, FSW8-bin-3_CDS_1986, FSW8-bin-3_CDS_1701, FSW8-bin-3_CDS_1280, FSW8-bin-3_CDS_1619, FSW8-bin-3_CDS_2893, FSW8-bin-3_CDS_2913, FSW8-bin-3_CDS_2698, FSW8-bin-3_CDS_1695, FSW8-bin-3_CDS_3156, FSW8-bin-3_CDS_2892, FSW8-bin-3_CDS_2752, FSW8-bin-3_CDS_1760, FSW8-bin-3_CDS_2890, FSW8-bin-3_CDS_2630, FSW8-bin-3_CDS_1868, FSW8-bin-3_CDS_2373, FSW8-bin-3_CDS_2303, FSW8-bin-3_CDS_1738, FSW8-bin-3_CDS_2173, FSW8-bin-3_CDS_2852

Subsystem: Pyrimidine metabolism